# Shigellosis - Yersinia pestis Z176003
KEGG pathway ypz05131
Organism: Yersinia pestis Z176003 (Prokaryotes > Bacteria > Enterobacteria > Yersinia)
Genes are placed on KEGG's reference pathway by orthology. The organism may not use every step.
Class: Human Diseases > Infectious disease: bacterial

Shigellosis, or bacillary dysentery, is an intestinal infection caused by Shigella, a genus of enterobacteria. Shigella are potential food-borne pathogens that are capable of colonizing the intestinal epithelium by exploiting epithelial-cell functions and circumventing the host innate immune response. During basolateral entry into the host-cell cytoplasm, Shigella deliver a subset of effectors into the host cells through the type III secretion system. The effectors induce membrane ruffling through the stimulation of the Rac1-WAVE-Arp2/3 pathway, enabling bacterial entry into the epithelial cells. During multiplication within the cells, Shigella secrete another subset of effectors. VirG induces actin polymerization at one pole of the bacteria, allowing the bacteria to spread intracellularly and to infect adjacent cells. OspF, OspG and IpaH(9.8) downregulate the production of proinflammatory cytokines such as IL-8, helping bacteria circumvent the innate immune response.

Genes:
- flaA1 (YPZ3_0689): putative flagellin [K02406]
- flaA2 (YPZ3_0690): putative flagellin [K02406]
- flaA3 (YPZ3_0691): putative flagellin [K02406]
- fliC (YPZ3_1885): flagellin [K02406]
- YPZ3_1995: putative fimbrial protein [K07345]
- YPZ3_1998: putative fimbrial protein [K07345]
- YPZ3_2588: fimbrial protein [K07345]
- YPZ3_2593: frimbrial protein [K07345]
- YPZ3_3428: putative fimbrial protein [K07345]
